pentose phosphate pathway (non-oxidative branch) II in an organism or community that the file does not name
Subsystem of CH (cumbof/muODE), a genome-scale metabolic model of an organism or community that the file does not name. It holds 8 reactions and 4 genes.

1. diphosphate:D-fructose-6-phosphate 1-phosphotransferase (rxn00551_c0), EC 2.7.1.90
   PPi + D-fructose-6-phosphate → Phosphate + H+ + D-fructose-1,6-bisphosphate  (cytosol)
   Genes: CP036523_1_366
   KEGG R00764; MetaNetX MNXR106672

2. D-fructose-1,6-bisphosphate D-glyceraldehyde-3-phosphate-lyase (glycerone-phosphate-forming) (rxn00786_c0), EC 4.1.2.13
   D-fructose-1,6-bisphosphate ⇌ Glycerone-phosphate + Glyceraldehyde3-phosphate  (cytosol)
   Genes: CP036523_1_2068 or CP036523_1_375
   KEGG R01068; MetaNetX MNXR99459

3. Sedoheptulose 1,7-bisphosphate D-glyceraldehyde-3-phosphate-lyase (rxn01334_c0), EC 4.1.2.13
   Sedoheptulose 1,7-bisphosphate ⇌ Glycerone-phosphate + D-Erythrose4-phosphate  (cytosol)
   Genes: CP036523_1_2068 or CP036523_1_375
   KEGG R01829; MetaNetX MNXR99461

4. D-Fructose 1-phosphate D-glyceraldehyde-3-phosphate-lyase (rxn01870_c0), EC 4.1.2.13
   D-fructose-1-phosphate ⇌ Glycerone-phosphate + D-Glyceraldehyde  (cytosol)
   Genes: CP036523_1_2068 or CP036523_1_375
   KEGG R02568; MetaNetX MNXR99460

5. beta-D-fructose-1,6-bisphosphate D-glyceraldehyde-3-phosphate-lyase (glycerone-phosphate-forming) (rxn15116_c0), EC 4.1.2.13
   1,6-di-O-phosphonato-beta-D-fructofuranose ⇌ Glycerone-phosphate + Glyceraldehyde3-phosphate  (cytosol)
   Genes: CP036523_1_2068 or CP036523_1_375

6. D-Ribulose-5-phosphate 3-epimerase (rxn01116_c0), EC 5.1.3.1
   D-Ribulose5-phosphate ⇌ D-Xylulose5-phosphate  (cytosol)
   Genes: CP036523_1_782
   KEGG R01529; MetaNetX MNXR104083

7. diphosphate:beta-D-fructose-6-phosphate 1-phosphotransferase (rxn15298_c0), EC 2.7.1.90
   PPi + 6-O-phosphonato-beta-D-fructofuranose → Phosphate + H+ + 1,6-di-O-phosphonato-beta-D-fructofuranose  (cytosol)
   Genes: CP036523_1_366

8. Ribulose Phosphate 3 Epimerase (rxn33862_c0), EC 5.1.3.1
   L-ribulose-5-phosphate ⇌ L-Xylulose 5-phosphate  (cytosol)
   Genes: CP036523_1_782

Genes: CP036523_1_366, CP036523_1_2068, CP036523_1_375, CP036523_1_782